Ubiquinone and other terpenoid-quinone biosynthesis in an organism or community that the file does not name
Subsystem of BF_BR (itsamit/BovineGut), a genome-scale metabolic model of an organism or community that the file does not name. It holds 18 reactions and 11 genes.
The model file names no subsystems; reactions are grouped by the subsystem or pathway that their identifiers have in BiGG, VMH, KEGG or MetaCyc, so a group may be only a fragment of its pathway.

- 2-Oxoglutarate + L-Tyrosine <=> p-hydroxyphenylpyruvate + L-Glutamate in the c0br. L-Tyrosine:2-oxoglutarate aminotransferase (EC 2.6.1.1, 2.6.1.5, 2.6.1.57), encoded by fig|6666666.1104739.peg.1601 or fig|6666666.1104739.peg.739 or fig|6666666.1104739.peg.744 or fig|6666666.1104739.peg.1702 or fig|6666666.1104739.peg.1310 or fig|6666666.1104739.peg.1002 or fig|6666666.1104739.peg.1601 or ((fig|6666666.1104739.peg.611) and unknown gene).
- Isochorismate => Chorismate in the c0br. Chorismate hydroxymutase (EC 5.4.4.2, 5.4.99.6), encoded by unknown gene.
- Chorismate => 4-Hydroxybenzoate + Pyruvate in the c0br. chorismate pyruvate-lyase (4-hydroxybenzoate-forming) (EC 4.1.3.40), encoded by unknown gene.
- 4-Hydroxybenzoate + Farnesylfarnesylgeraniol => 3-Octaprenyl-4-hydroxybenzoate + H+ + PPi in the c0br. all trans octaprenyl diphosphate 4 hydroxybenzoate 3 octaprenyltransferase (EC 2.5.1.-, 2.5.1.39), encoded by unknown gene.
- H+ + 3-Octaprenyl-4-hydroxybenzoate => CO2 + 2-Octaprenylphenol in the c0br. 3 octaprenyl 4 hydroxybenzoate carboxy lyase (EC 4.1.1.-), encoded by unknown gene.
- Succinylbenzoyl-CoA + PPi + AMP + H+ => Succinylbenzoate + CoA + ATP in the c0br. O-Succinylbenzoate:CoA ligase (AMP-forming) (EC 6.2.1.26), encoded by unknown gene.
- Succinylbenzoate + H2O => SHCHC in the c0br. 1R 6R 6 hydroxy 2 succinylcyclohexa 2 4 diene 1 carboxylate hydrolyase 2 succinylbenzoate forming (EC 4.2.1.113), encoded by unknown gene.
- 2-Octaprenyl-6-methoxy-1,4-benzoquinone + S-Adenosyl-L-methionine => S-Adenosyl-homocysteine + H+ + 2-Octaprenyl-3-methyl-6-methoxy-1,4-benzoquinone in the c0br. rxn03397_c0br (EC 2.1.1.201), encoded by unknown gene.
- 2-Octaprenyl-3-methyl-6-methoxy-1,4-benzoquinone + NADPH + H+ + O2 => 2-Octaprenyl-3-methyl-5-hydroxy-6-methoxy-1,4-benzoquinone + H2O + NADP in the c0br. 2 Octaprenyl 3 methyl 6 methoxy 1 4 benzoquinone NADPH2 oxygen oxidoreductase (EC 1.14.13.-), encoded by unknown gene.
- 2-Octaprenyl-3-methyl-5-hydroxy-6-methoxy-1,4-benzoquinone + S-Adenosyl-L-methionine => H+ + S-Adenosyl-homocysteine + Ubiquinone-8 in the c0br. 3-demethylubiquinone-9 3-o-methyltransferase (EC 2.1.1.64), encoded by unknown gene.
- S-Adenosyl-L-methionine + 2-Octaprenyl-6-hydroxyphenol => 2-Octaprenyl-6-methoxyphenol + H+ + S-Adenosyl-homocysteine in the c0br. S adenosyl L methionine 3 all trans octaprenylbenzene 1 2 diol 2 O methyltransferase (EC 2.1.1.222), encoded by unknown gene.
- 2-Oxoglutarate + L-Tyrosine <=> L-Glutamate + p-hydroxyphenylpyruvate in the c0bf. L-Tyrosine:2-oxoglutarate aminotransferase (EC 2.6.1.1, 2.6.1.5, 2.6.1.57), encoded by fig|6666666.1032887.peg.812 or fig|6666666.1032887.peg.4031 or fig|6666666.1032887.peg.4031 or (unknown gene and (fig|6666666.1032887.peg.1910 or fig|6666666.1032887.peg.3598)).
- 2-Octaprenyl-6-hydroxyphenol + S-Adenosyl-L-methionine => 2-Octaprenyl-6-methoxyphenol + S-Adenosyl-homocysteine + H+ in the c0bf. S adenosyl L methionine 3 all trans octaprenylbenzene 1 2 diol 2 O methyltransferase (EC 2.1.1.222), encoded by unknown gene.
- S-Adenosyl-L-methionine + 2-Octaprenyl-6-methoxy-1,4-benzoquinone => 2-Octaprenyl-3-methyl-6-methoxy-1,4-benzoquinone + S-Adenosyl-homocysteine + H+ in the c0bf. rxn03397_c0bf (EC 2.1.1.201), encoded by unknown gene.
- 2-Octaprenyl-3-methyl-6-methoxy-1,4-benzoquinone + H+ + O2 + NADPH => 2-Octaprenyl-3-methyl-5-hydroxy-6-methoxy-1,4-benzoquinone + H2O + NADP in the c0bf. 2 Octaprenyl 3 methyl 6 methoxy 1 4 benzoquinone NADPH2 oxygen oxidoreductase (EC 1.14.13.-), encoded by unknown gene.
- S-Adenosyl-L-methionine + 2-Octaprenyl-3-methyl-5-hydroxy-6-methoxy-1,4-benzoquinone => H+ + Ubiquinone-8 + S-Adenosyl-homocysteine in the c0bf. 3-demethylubiquinone-9 3-o-methyltransferase (EC 2.1.1.64), encoded by unknown gene.
- 4-Hydroxybenzoate + Farnesylfarnesylgeraniol => 3-Octaprenyl-4-hydroxybenzoate + H+ + PPi in the c0bf. all trans octaprenyl diphosphate 4 hydroxybenzoate 3 octaprenyltransferase (EC 2.5.1.-, 2.5.1.39), encoded by unknown gene.
- 3-Octaprenyl-4-hydroxybenzoate + H+ => 2-Octaprenylphenol + CO2 in the c0bf. 3 octaprenyl 4 hydroxybenzoate carboxy lyase (EC 4.1.1.-), encoded by unknown gene.

Genes: fig|6666666.1104739.peg.1601, fig|6666666.1104739.peg.739, fig|6666666.1104739.peg.744, fig|6666666.1104739.peg.1702, fig|6666666.1104739.peg.1310, fig|6666666.1104739.peg.1002, fig|6666666.1104739.peg.611, fig|6666666.1032887.peg.812, fig|6666666.1032887.peg.4031, fig|6666666.1032887.peg.1910, fig|6666666.1032887.peg.3598